KBase model GCF_000024505.1, a genome-scale metabolic model of Anaplasma centrale str. Israel: subsystems with one or two reactions
The model file names no subsystems; reactions are grouped by the subsystem or pathway that their identifiers have in BiGG, VMH, KEGG or MetaCyc, so a group may be only a fragment of its pathway.

1. succinate dehyrdogenase
   FADH2 + Ubiquinone-8 <=> FAD + H+ + Ubiquinol-8  (cytosol)
   Genes: (ACIS_RS04610 and ACIS_RS04615) or ACIS_RS04165 or ACIS_RS04160
2. cytochrome oxidase bd (menaquinol-8: 2 protons)
   0.5 O2 [cytosol] + 2 H+ [cytosol] + Menaquinol 8 [cytosol] => H2O [cytosol] + 2 H+ [extracellular space] + Menaquinone 8 [cytosol]
   Genes: ACIS_RS02345 or ACIS_RS02340 or ACIS_RS04165
Subsystem: Oxidative Phosphorylation

1. diphosphate phosphohydrolase, EC 3.6.1.1
   H2O + PPi => 2 Phosphate + H+  (cytosol)
   Genes: ACIS_RS01405
Subsystem: (aminomethyl)phosphonate degradation

1. H2Ot5
   H2O [cytosol] => H2O [extracellular space]
Subsystem: Transport, Vacuolar

1. 1D-myo-Inositol 1-phosphate phosphohydrolase, EC 3.1.3.25
   H2O + Inositol 1-phosphate => Phosphate + L-Inositol  (cytosol)
   Genes: ACIS_RS03475
2. 1D-myo-Inositol 4-phosphate phosphohydrolase, EC 3.1.3.25
   H2O + Inositol 4-phosphate => Phosphate + L-Inositol  (cytosol)
   Genes: ACIS_RS03475
Subsystem: Inositol phosphate metabolism

1. dihydroorotic acid (menaquinone-8), EC 1.3.3.1
   S-Dihydroorotate + Menaquinone 8 => Orotate + Menaquinol 8  (cytosol)
   Genes: ACIS_RS04225
Subsystem: Purine and Pyrimidine Biosynthesis

1. acyl-CoA:sn-glycerol-3-phosphate 1-O-acyltransferase, EC 2.3.1.15
   Glycerol-3-phosphate + strcoa => CoA + 1-octadecanoyl-sn-glycerol 3-phosphate  (cytosol)
   Genes: ACIS_RS00460 and ACIS_RS01995
Subsystem: superpathway of phospholipid biosynthesis I (bacteria)

1. Sedoheptulose 1,7-bisphosphate D-glyceraldehyde-3-phosphate-lyase, EC 4.1.2.-, 4.1.2.13
   Sedoheptulose 1,7-bisphosphate <=> Glycerone-phosphate + D-Erythrose4-phosphate  (cytosol)
   Genes: ACIS_RS00855
2. D-Fructose 6-phosphate:D-glyceraldehyde-3-phosphate glycolaldehyde transferase, EC 2.2.1.1
   D-fructose-6-phosphate + Glyceraldehyde3-phosphate <=> D-Xylulose5-phosphate + D-Erythrose4-phosphate  (cytosol)
   Genes: ACIS_RS02070
Subsystem: Carbon fixation in photosynthetic organisms

1. Undecaprenyl-diphospho-N-acetylmuramoyl-(N-acetylglucosamine)-, EC 6.3.1.2
   ATP + NH3 + Undecaprenyl-diphospho-N-acetylmuramoyl-(N-acetylglucosamine)-L-alanyl-D-glutamyl-L-lysyl-D-alanyl-D-alanine => ADP + Phosphate + H+ + Undecaprenyl-diphospho-N-acetylmuramoyl-(N-acetylglucosamine)-L-alanyl-D-glutaminyl-L-lysyl-D-alanyl-D-alanine  (cytosol)
   Genes: ACIS_RS00815
Subsystem: Peptidoglycan Metabolism

1. Superoxide:superoxide oxidoreductase, EC 1.15.1.1
   2 H+ + 2 O2- => O2 + H2O2  (cytosol)
   Genes: ACIS_RS02210
Subsystem: superoxide radicals degradation

1. GTP 7,8-8,9-dihydrolase, EC 3.5.4.16
   H2O + GTP => Formate + H+ + 7,8-Dihydroneopterin 3'-triphosphate  (cytosol)
   Genes: ACIS_RS02910
2. 1,4-dihydroxy-2-naphthoate octaprenyltransferase, EC 2.5.1.74
   1-4-Dihydroxy-2-naphthoate + Farnesylfarnesylgeraniol => CO2 + PPi + 2-Demethylmenaquinol 8  (cytosol)
Subsystem: superpathway of chorismate metabolism

1. 6-Amino-2-oxohexanoate cyclation
   2-Oxo-6-aminocaproate => H2O + H+ + delta1-Piperideine-2-carboxylate  (cytosol)
Subsystem: Lysine degradation

1. fumarate reductase, EC 1.3.99.1
   Fumarate + Menaquinol 8 <=> Succinate + Menaquinone 8  (cytosol)
   Genes: ACIS_RS04615 or (ACIS_RS04160 and ACIS_RS04165) or (ACIS_RS04610 and ACIS_RS04615)
2. fumarate reductase, EC 1.3.99.1
   Fumarate + 2-Demethylmenaquinol 8 <=> Succinate + 2-Demethylmenaquinone 8  (cytosol)
   Genes: ACIS_RS04615 or (ACIS_RS04160 and ACIS_RS04165) or (ACIS_RS04610 and ACIS_RS04615)
Subsystem: Citric Acid Cycle

1. NADH dehydrogenase (ubiquinone-8 & 3.5 protons), EC 1.6.5.3
   NADH [cytosol] + 4.5 H+ [cytosol] + Ubiquinone-8 [cytosol] <=> NAD [cytosol] + 3.5 H+ [extracellular space] + Ubiquinol-8 [cytosol]
   Genes: ACIS_RS02470 and ACIS_RS02455 and ACIS_RS02475 and ACIS_RS04520 and ACIS_RS03540 and ACIS_RS03530 and ACIS_RS02780 and ACIS_RS02465 and ACIS_RS02450 and ACIS_RS02895 and ACIS_RS02775 and ACIS_RS02460 and ACIS_RS03535 and ACIS_RS02900 and ACIS_RS02575
Subsystem: Oxidoreduction of electron transfer metabolites

1. Farnesyl diphosphate:Isopentenyl diphosphate farnesyl cistransferase, EC 2.5.1.-
   Isopentenyldiphosphate + Farnesyldiphosphate => PPi + H+ + trans,trans,cis-Geranylgeranyl diphosphate  (cytosol)
   Genes: ACIS_RS04765
Subsystem: rubber biosynthesis

1. (S)-3-hydroxyacyl-CoA:NAD+ oxidoreductase, EC 1.1.1.157, 1.1.1.35
   NAD + 4 H+ + (3S)-3-Hydroxyadipyl-CoA <=> NADH + 3-Oxoadipyl-CoA  (cytosol)
   Genes: ACIS_RS02445
2. L-Phenylalanine:2-oxoglutarate aminotransferase, EC 2.6.1.1, 2.6.1.5, 2.6.1.57
   L-Glutamate + Phenylpyruvate => 2-Oxoglutarate + L-Phenylalanine  (cytosol)
Subsystem: Phenylalanine metabolism

1. F(1)-ATPase, EC 3.6.3.14, 7.1.2.2
   ADP [cytosol] + Phosphate [cytosol] + 4 H+ [extracellular space] <=> H2O [cytosol] + ATP [cytosol] + 3 H+ [cytosol]
   Genes: ACIS_RS00915 and ACIS_RS02670 and ACIS_RS02905 and ACIS_RS00920 and ACIS_RS02675
Subsystem: ATP biosynthesis

1. (S)-Malate:NADP+ oxidoreductase(oxaloacetate-decarboxylating), EC 1.1.1.40
   NADP + L-Malate <=> NADPH + CO2 + Pyruvate  (cytosol)
   Genes: ACIS_RS00090
2. ATP:pyruvate,phosphate phosphotransferase, EC 2.7.9.1
   ATP + Phosphate + Pyruvate <=> PPi + AMP + Phosphoenolpyruvate + 2 H+  (cytosol)
   Genes: ACIS_RS04515
Subsystem: Pyruvate metabolism

1. fumarate reductase complex (i.e. FRD, involved in anaerobic respiration, repressed in aerobic respiration), EC 1.3.5.1, 1.3.99.1
   Succinate + Ubiquinone-8 <=> Fumarate + Ubiquinol-8  (cytosol)
   Genes: ACIS_RS04615 or (ACIS_RS04160 and ACIS_RS04165) or (ACIS_RS04610 and ACIS_RS04615)
Subsystem: aerobic respiration I (cytochrome c)

1. Succinate:(acceptor) oxidoreductase, EC 1.3.99.1
   Fumarate + FADH2 => FAD + Succinate + H+  (cytosol)
   Genes: ACIS_RS04165 or ACIS_RS04160 or (ACIS_RS04610 and ACIS_RS04615)
Subsystem: Carbon fixation pathways in prokaryotes

1. 2-Oxoglutarate dehydrogenase complex, EC 1.2.1.M9, 1.2.4.2, 1.8.1.4
   NAD + CoA + 2-Oxoglutarate <=> NADH + CO2 + Succinyl-CoA  (cytosol)
   Genes: ACIS_RS03730 or ACIS_RS02295 or ACIS_RS01200
Subsystem: superpathway of cytosolic glycolysis (plants), pyruvate dehydrogenase and TCA cycle

1. potassium transport out via proton antiport, EC 2.A.37.-.-
   H+ [extracellular space] + K+ [cytosol] <=> H+ [cytosol] + K+ [extracellular space]
   Genes: ACIS_RS01080
Subsystem: Channel-type facilitator

1. adenylate kinase (Inorganic triphosphate)
   AMP + Triphosphate <=> ADP + PPi  (cytosol)
   Genes: ACIS_RS01915
Subsystem: Nucleotide Metabolism

1. (S)-dihydroorotate:quinone oxidoreductase, EC 1.3.3.1, 1.3.5.2
   S-Dihydroorotate + Ubiquinone-8 => Orotate + Ubiquinol-8  (cytosol)
   Genes: ACIS_RS04225
Subsystem: superpathway of histidine, purine, and pyrimidine biosynthesis

1. D-glucose transport in via proton symport
   D-Glucose [extracellular space] + H+ [extracellular space] => D-Glucose [cytosol] + H+ [cytosol]
Subsystem: 1,3-propanediol biosynthesis (engineered)

1. stearoyl-CoA desaturase (n-C18:0CoA -> n-C18:1CoA)
   2 H2O + NADP + Octadecenoyl-CoA => NADPH + O2 + 2 H+ + strcoa  (cytosol)
Subsystem: Fatty Acid Metabolism

1. carbonate hydro-lyase (carbon-dioxide-forming), EC 4.2.1.1
   H2O + CO2 => H+ + H2CO3  (cytosol)
Subsystem: Nitrogen metabolism

1. D-AlanineD-Alanine ligase (ADP-forming), EC 6.3.2.4
   ATP + 2 D-Alanine => ADP + Phosphate + H+ + Ala-Ala  (cytosol)
Subsystem: D-Alanine metabolism

1. trans-hexaprenyltranstransferase, EC 2.5.1.-, 2.5.1.30
   Isopentenyldiphosphate + all-trans-Hexaprenyl diphosphate => PPi + H+ + all-trans-Heptaprenyl diphosphate  (cytosol)
Subsystem: Teichoic acid biosynthesis

1. glycine synthase, EC 1.4.4.2, 1.8.1.4, 2.1.2.10
   NADH + CO2 + NH3 + 5-10-Methylenetetrahydrofolate => NAD + Glycine + Tetrahydrofolate  (cytosol)
2. hydroxypyruvate carboxy-lyase (glycolaldehyde-forming), EC 4.1.1.40
   CO2 + Glycolaldehyde => H+ + Hydroxypyruvate  (cytosol)
Subsystem: Glyoxylate and dicarboxylate metabolism

1. D-glucose transport via PEP:Pyr PTS
   D-Glucose [extracellular space] + Phosphoenolpyruvate [cytosol] => Pyruvate [cytosol] + D-glucose-6-phosphate [cytosol]
2. manganese transport in via proton symport, EC 2.A.55.-.-
   Mn2+ [extracellular space] + H+ [extracellular space] => Mn2+ [cytosol] + H+ [cytosol]
Subsystem: Transport, Inner Membrane

1. ATP:glycerol 3-phosphotransferase, EC 2.7.1.30
   ATP + Glycerol => ADP + H+ + Glycerol-3-phosphate  (cytosol)
Subsystem: Glycerolipid metabolism

1. rxn07760, EC 1.13.12.-
   H2O + NADP + Formaldehyde + XAN => NADPH + O2 + H+ + 1-Methylxanthine  (cytosol)
2. rxn07766, EC 1.13.12.-
   H2O + NADP + Formaldehyde + 1-Methylxanthine => NADPH + O2 + H+ + Theophylline  (cytosol)
Subsystem: Caffeine metabolism

1. (S)-2-Hydroxy-2-(4-hydroxyphenyl)acetate:oxygen 1-oxidoreductase, EC 1.1.3.19
   CO2 + H2O2 + p-Hydroxybenzaldehyde => O2 + H+ + (S)-4-Hydroxymandelate  (cytosol)
2. phenol,NADPH:oxogen oxidoreductase (2-hydroxylating), EC 1.14.13.7
   H2O + NADP + Catechol => NADPH + O2 + H+ + Phenol  (cytosol)
Subsystem: Aminobenzoate degradation

1. L-tyrosine phenol-lyase (deaminating; pyruvate-forming), EC 4.1.99.2
   NH3 + Pyruvate + Phenol => H2O + L-Tyrosine  (cytosol)
Subsystem: Tyrosine metabolism

1. diaminopimelate dehydrogenase
   NADPH + NH3 + 2 H+ + tetrahydrodipicolinate => NADP + meso-2,6-Diaminopimelate  (cytosol)
Subsystem: Threonine and Lysine Metabolism

1. alpha,alpha-Trehalose-6-phosphate phosphoglucohydrolase, EC 3.2.1.122, 3.2.1.93
   D-Glucose + D-glucose-6-phosphate => H2O + Trehalose 6-phosphate  (cytosol)
Subsystem: Starch and sucrose metabolism

1. propanoyl-CoA:glyoxylate C-propanoyltransferase (thioester-hydrolysing, 2-carboxyethyl-forming), EC 2.3.3.11
   CoA + H+ + 2-Hydroxyglutarate => H2O + Glyoxalate + Propionyl-CoA  (cytosol)
Subsystem: C5-Branched dibasic acid metabolism

1. acetyl-CoA:acetoacetyl-CoA C-acetyltransferase (thioester-hydrolysing, carboxymethyl-forming), EC 2.3.3.10, 4.1.3.5
   H2O + Acetyl-CoA + Acetoacetyl-CoA => CoA + H+ + HMG-CoA  (cytosol)
Subsystem: Synthesis and degradation of ketone bodies

1. Kynureninase, EC 3.7.1.3
   L-Alanine + H+ + 3-Hydroxyanthranilate => H2O + 3-Hydroxykynurenine  (cytosol)
2. Kynurenine 3-monooxygenase, EC 1.14.13.9
   H2O + NADP + 3-Hydroxykynurenine => NADPH + O2 + H+ + L-Kynurenine  (cytosol)
Subsystem: NAD de novo biosynthesis II (from tryptophan)

1. D-arabinose-5-phosphate aldose-ketose-isomerase, EC 5.3.1.13
   D-Ribulose5-phosphate => D-Arabinose5-phosphate  (cytosol)
Subsystem: superpathway of (Kdo)2-lipid A biosynthesis

1. rxn11732, EC 1.1.1.95
   NADH + 2-Oxoglutarate + H+ => NAD + 2-Hydroxyglutarate  (cytosol)
Subsystem: L-glutamate degradation V (via hydroxyglutarate)

1. heptosyltransferase I (LPS core synthesis), EC 2.4.-.-
   3 H+ + kdo2-lipid a + ADP-L-glycero-D-manno-heptose => ADP + heptosyl-kdo2-lipidA  (cytosol)
2. heptosyltransferase II (LPS core synthesis), EC 2.-.-.-
   ADP-L-glycero-D-manno-heptose + heptosyl-kdo2-lipidA => ADP + heptosyl-heptosyl-kdo2-lipidA  (cytosol)
Subsystem: Lipid A-core biosynthesis (E. coli K-12)

1. L-Aspartate-4-semialdehyde hydro-lyase (adding pyruvate and cyclizing), EC 4.2.1.52
   Pyruvate + L-Aspartate4-semialdehyde => 2 H2O + H+ + Dihydrodipicolinate  (cytosol)
Subsystem: L-lysine biosynthesis I

1. calcium transport in/out via proton antiporter, EC 2.A.19.-.-
   Ca2+ [extracellular space] + H+ [cytosol] => Ca2+ [cytosol] + H+ [extracellular space]
Subsystem: Transport, extracellular

1. 4-hydroxyphenylpyruvate:oxygen oxidoreductase (decarboxylating), EC 1.13.11.46
   CO2 + (S)-4-Hydroxymandelate => O2 + p-hydroxyphenylpyruvate  (cytosol)
Subsystem: Biosynthesis of vancomycin group antibiotics

1. UDPglucose:D-glucose-6-phosphate 1-alpha-D-glucosyltransferase, EC 2.4.1.15
   UDP + Trehalose 6-phosphate => UDP-glucose + D-glucose-6-phosphate  (cytosol)
Subsystem: trehalose biosynthesis I